Acylglycerides metabolism in Homo sapiens
Subsystem of blankName (saracardoso/Metabolic_Models), a genome-scale metabolic model of Homo sapiens. It holds 21 reactions and 39 genes.

- chylomicron → chylomicron remnant + 77243 TAG-chylomicron pool in the extracellular. MAR00001 (EC 3.1.1.34, 3.1.1.23), encoded by MGLL or ABHD12 or SDC1 or HSPG2 or ABHD6 or LPL or GPIHBP1. PMID 3942763, 1279089, 5057882, 8728311, 16200213. Closed in the default model.
- H2O + TAG-chylomicron pool → 1,2-diacylglycerol-chylomicron pool + fatty acid-chylomicron pool in the extracellular. MAR00002 (EC 3.1.1.34), encoded by LPL. Closed in the default model.
- 1,2-diacylglycerol-chylomicron pool + H2O → 1-acylglycerol-chylomicron pool + fatty acid-chylomicron pool in the extracellular. MAR00003 (EC 3.1.1.3), encoded by PNPLA4 or LIPE or PNPLA3 or LIPG or AADAC or DAGLA or DAGLB or LIPC or CEL or PNLIP or PNPLA2 or LIPF or PNLIPRP1 or PNLIPRP3 or PNLIPRP2. PMID 11040182, 1379598, 11812220, 15224187. Closed in the default model.
- 1-acylglycerol-chylomicron pool + H2O → glycerol + fatty acid-chylomicron pool in the cytosol. MAR00005 (EC 3.1.1.23), encoded by MGLL or ABHD12 or ABHD6. PMID 2318975, 15272052, 8526865, 889853, 9341166. Closed in the default model.
- FAD + sn-glycerol-3-phosphate → DHAP + FADH2 in the mitochondria. MAR00449 (EC 1.1.5.3), encoded by GPD2. PMID 7821823, 8687421, 8163052. Closed in the default model.
- 1,2-diacylglycerol-LD-PI pool + H2O → 1-acylglycerol-LD-PI pool + H+ + fatty acid pool in the cytosol. MAR00668 (EC 3.1.1.3), encoded by PNPLA4 or LIPE or PNPLA3 or LIPG or AADAC or DAGLA or DAGLB or LIPC or CEL or PNLIP or PNPLA2 or LIPF or PNLIPRP1 or PNLIPRP3 or PNLIPRP2. PMID 11812220, 15224187.
- 1-acylglycerol-LD-PI pool + H2O → glycerol + H+ + fatty acid pool in the cytosol. MAR00683 (EC 3.1.1.23), encoded by MGLL or ABHD12 or ABHD6. PMID 15272052, 8526865, 889853, 9341166.
- 1,2-diacylglycerol-LD-PC pool + H2O → 1-acylglycerol-LD-PC pool + H+ + fatty acid pool in the cytosol. MAR00669 (EC 3.1.1.3), encoded by PNPLA4 or LIPE or PNPLA3 or LIPG or AADAC or DAGLA or DAGLB or LIPC or CEL or PNLIP or PNPLA2 or LIPF or PNLIPRP1 or PNLIPRP3 or PNLIPRP2. PMID 11812220, 15224187. Closed in the default model.
- 1-acylglycerol-LD-PC pool + H2O → glycerol + H+ + fatty acid pool in the cytosol. MAR00680 (EC 3.1.1.23), encoded by MGLL or ABHD12 or ABHD6. PMID 15272052, 8526865, 889853, 9341166. Closed in the default model.
- 1,2-diacylglycerol-LD-PE pool + H2O → 1-acylglycerol-LD-PE pool + H+ + fatty acid pool in the cytosol. MAR00670 (EC 3.1.1.3), encoded by PNPLA4 or LIPE or PNPLA3 or LIPG or AADAC or DAGLA or DAGLB or LIPC or CEL or PNLIP or PNPLA2 or LIPF or PNLIPRP1 or PNLIPRP3 or PNLIPRP2. PMID 11812220, 15224187. Closed in the default model.
- 1-acylglycerol-LD-PE pool + H2O → glycerol + H+ + fatty acid pool in the cytosol. MAR00681 (EC 3.1.1.23), encoded by MGLL or ABHD12 or ABHD6. PMID 15272052, 8526865, 889853, 9341166. Closed in the default model.
- 1,2-diacylglycerol-LD-PS pool + H2O → 1-acylglycerol-LD-PS pool + H+ + fatty acid pool in the cytosol. MAR00671 (EC 3.1.1.3), encoded by PNPLA4 or LIPE or PNPLA3 or LIPG or AADAC or DAGLA or DAGLB or LIPC or CEL or PNLIP or PNPLA2 or LIPF or PNLIPRP1 or PNLIPRP3 or PNLIPRP2. PMID 11812220, 15224187. Closed in the default model.
- 1-acylglycerol-LD-PS pool + H2O → glycerol + H+ + fatty acid pool in the cytosol. MAR00682 (EC 3.1.1.23), encoded by MGLL or ABHD12 or ABHD6. PMID 15272052, 8526865, 889853, 9341166. Closed in the default model.
- 1,2-diacylglycerol-LD-SM pool + H2O → 1-acylglycerol-LD-SM pool + H+ + fatty acid pool in the cytosol. MAR00672 (EC 3.1.1.3), encoded by PNPLA4 or LIPE or PNPLA3 or LIPG or AADAC or DAGLA or DAGLB or LIPC or CEL or PNLIP or PNPLA2 or LIPF or PNLIPRP1 or PNLIPRP3 or PNLIPRP2. PMID 11812220, 15224187. Closed in the default model.
- 1-acylglycerol-LD-SM pool + H2O → glycerol + H+ + fatty acid pool in the cytosol. MAR00684 (EC 3.1.1.23), encoded by MGLL or ABHD12 or ABHD6. PMID 15272052, 8526865, 889853, 9341166. Closed in the default model.
- DHAP + acyl-CoA pool → acylglycerone-phosphate + CoA in the cytosol. MAR07588 (EC 2.3.1.42), encoded by GNPAT. Closed in the default model.
- 1,2-diacylglycerol-LD-TAG pool + ATP → ADP + H+ + phosphatidate-LD-TAG pool in the cytosol. MAR00604 (EC 2.7.1.107), encoded by DGKG or DGKA or DGKD or DGKH or DGKB or DGKQ or DGKZ or DGKE or DGKI or DGKK. Closed in the default model.
- 1,2-diacylglycerol-LD-TAG pool + acyl-CoA pool → CoA + TAG-LD pool in the cytosol. MAR00605 (EC 2.3.1.20, 2.3.1.22), encoded by DGAT2 or MOGAT3 or MOGAT1 or MOGAT2 or DGAT1. PMID 9789033. Closed in the default model.
- H2O + TAG-LD pool → 1,2-diacylglycerol-LD-TAG pool + H+ + fatty acid pool in the cytosol. MAR00665 (EC 3.1.1.3), encoded by PNPLA4 or LIPE or PNPLA3 or LIPG or AADAC or DAGLA or DAGLB or LIPC or CEL or PNLIP or PNPLA2 or LIPF or PNLIPRP1 or PNLIPRP3 or PNLIPRP2. PMID 11812220, 15224187. Closed in the default model.
- 1,2-diacylglycerol-LD-TAG pool + H2O → 1-acylglycerol-LD-TG1 pool + H+ + fatty acid pool in the cytosol. MAR00667 (EC 3.1.1.3), encoded by PNPLA4 or LIPE or PNPLA3 or LIPG or AADAC or DAGLA or DAGLB or LIPC or CEL or PNLIP or PNPLA2 or LIPF or PNLIPRP1 or PNLIPRP3 or PNLIPRP2. PMID 11812220, 15224187. Closed in the default model.
- 1-acylglycerol-LD-TG1 pool + H2O → glycerol + H+ + fatty acid pool in the cytosol. MAR00679 (EC 3.1.1.23), encoded by MGLL or ABHD12 or ABHD6. PMID 15272052, 8526865, 889853, 9341166. Closed in the default model.

Genes: MGLL, ABHD12, SDC1, HSPG2, ABHD6, LPL, GPIHBP1, PNPLA4, LIPE, PNPLA3, LIPG, AADAC, DAGLA, DAGLB, LIPC, CEL, PNLIP, PNPLA2, LIPF, PNLIPRP1, PNLIPRP3, PNLIPRP2, GPD2, DGKG, DGKA, DGKD, DGKH, DGKB, DGKQ, DGKZ, DGKE, DGKI, DGKK, DGAT2, MOGAT3, MOGAT1, MOGAT2, DGAT1, GNPAT